A KEGG organism pathway
Organism: Methanococcus maripaludis S2 (Prokaryotes > Archaea > Methanobacteriota > Methanococcus)
Genes are placed on KEGG's reference pathway by orthology. The organism may not use every step.

[Reaction sequence 1]
(1) IMP => N6-(1,2-Dicarboxyethyl)-AMP. GTP + IMP + L-Aspartate <=> GDP + Orthophosphate + N6-(1,2-Dicarboxyethyl)-AMP (R01135, EC 6.3.4.4). Catalysed by adenylosuccinate synthase: purA (MMP1432).
(2) N6-(1,2-Dicarboxyethyl)-AMP => AMP. N6-(1,2-Dicarboxyethyl)-AMP <=> Fumarate + AMP (R01083, EC 4.3.2.2). Catalysed by adenylosuccinate lyase: purB (MMP0971).
(3) AMP <=> ADP. ATP + AMP <=> 2 ADP (R00127, EC 2.7.4.3). Catalysed by adenylate kinase: adkA (MMP1031); adenylate kinase: MMP1534.
(4) ADP <=> ATP. ATP + NDP <=> ADP + Nucleoside triphosphate (R00331, EC 2.7.4.6). Catalysed by nucleoside-diphosphate kinase: ndk (MMP0283).

[Reaction sequence 2 (genes listed for only part of it)]
(1) 5-Phospho-alpha-D-ribose 1-diphosphate + L-Glutamine => 5-Phosphoribosylamine. 5-Phosphoribosylamine + Diphosphate + L-Glutamate <=> L-Glutamine + 5-Phospho-alpha-D-ribose 1-diphosphate + H2O (R01072, EC 2.4.2.14). Catalysed by amidophosphoribosyltransferase: purF (MMP1146).
(2) 5-Phosphoribosylamine => 5'-Phosphoribosylglycinamide. ATP + 5-Phosphoribosylamine + Glycine <=> ADP + Orthophosphate + 5'-Phosphoribosylglycinamide (R04144, EC 6.3.4.13). Catalysed by phosphoribosylamine---glycine ligase: purD (MMP0392).
(3) 5'-Phosphoribosylglycinamide => 5'-Phosphoribosyl-N-formylglycinamide. Formate + ATP + 5'-Phosphoribosylglycinamide <=> ADP + Orthophosphate + 5'-Phosphoribosyl-N-formylglycinamide (R06974, EC 6.3.1.21). Catalysed by phosphoribosylglycinamide formyltransferase 2: purT (MMP0123).
(4) 5'-Phosphoribosyl-N-formylglycinamide => 2-(Formamido)-N1-(5'-phosphoribosyl)acetamidine. ATP + 5'-Phosphoribosyl-N-formylglycinamide + L-Glutamine + H2O <=> ADP + Orthophosphate + 2-(Formamido)-N1-(5'-phosphoribosyl)acetamidine + L-Glutamate (R04463, EC 6.3.5.3). Catalysed by phosphoribosylformylglycinamidine synthase subunit PurQ / glutaminase: purQ (MMP0178); phosphoribosylformylglycinamidine synthase subunit PurSL: purL (MMP0179).
(5) 2-(Formamido)-N1-(5'-phosphoribosyl)acetamidine => Aminoimidazole ribotide. ATP + 2-(Formamido)-N1-(5'-phosphoribosyl)acetamidine <=> ADP + Orthophosphate + Aminoimidazole ribotide (R04208, EC 6.3.3.1). Catalysed by phosphoribosylformylglycinamidine cyclo-ligase: purM (MMP0882), purM (MMP1254).
(6) Aminoimidazole ribotide => 5-Carboxyamino-1-(5-phospho-D-ribosyl)imidazole. Reaction R07404. No gene is listed for this step.
(7) 5-Carboxyamino-1-(5-phospho-D-ribosyl)imidazole <=> 1-(5-Phospho-D-ribosyl)-5-amino-4-imidazolecarboxylate (R07405, EC 5.4.99.18). Catalysed by 5-(carboxyamino)imidazole ribonucleotide mutase: purE (MMP0282).
(8) 1-(5-Phospho-D-ribosyl)-5-amino-4-imidazolecarboxylate <=> 1-(5'-Phosphoribosyl)-5-amino-4-(N-succinocarboxamide)-imidazole. ATP + 1-(5-Phospho-D-ribosyl)-5-amino-4-imidazolecarboxylate + L-Aspartate <=> ADP + Orthophosphate + 1-(5'-Phosphoribosyl)-5-amino-4-(N-succinocarboxamide)-imidazole (R04591, EC 6.3.2.6). Catalysed by phosphoribosylaminoimidazole-succinocarboxamide synthase: purC (MMP0540).
(9) 1-(5'-Phosphoribosyl)-5-amino-4-(N-succinocarboxamide)-imidazole <=> 1-(5'-Phosphoribosyl)-5-amino-4-imidazolecarboxamide. 1-(5'-Phosphoribosyl)-5-amino-4-(N-succinocarboxamide)-imidazole <=> Fumarate + 1-(5'-Phosphoribosyl)-5-amino-4-imidazolecarboxamide (R04559, EC 4.3.2.2). Catalysed by adenylosuccinate lyase: purB.
(10) 1-(5'-Phosphoribosyl)-5-amino-4-imidazolecarboxamide => 1-(5'-Phosphoribosyl)-5-formamido-4-imidazolecarboxamide. Formate + ATP + 1-(5'-Phosphoribosyl)-5-amino-4-imidazolecarboxamide <=> ADP + Orthophosphate + 1-(5'-Phosphoribosyl)-5-formamido-4-imidazolecarboxamide (R06975, EC 6.3.4.23). Catalysed by 5-formaminoimidazole-4-carboxamide-1-(beta)-D-ribofuranosyl 5'-monophosphate synthetase: MMP1373.
(11) 1-(5'-Phosphoribosyl)-5-formamido-4-imidazolecarboxamide <=> IMP. IMP + H2O <=> 1-(5'-Phosphoribosyl)-5-formamido-4-imidazolecarboxamide (R01127, EC 3.5.4.10). Catalysed by IMP cyclohydrolase: purO (MMP1310).

[Reaction sequence 3 (genes listed for only part of it)]
(1) IMP => Xanthosine 5'-phosphate. IMP + NAD+ + H2O <=> Xanthosine 5'-phosphate + NADH + H+ (R01130, EC 1.1.1.205). Catalysed by IMP dehydrogenase: guaB (MMP0133).
(2) Xanthosine 5'-phosphate => GMP. ATP + Xanthosine 5'-phosphate + Ammonia <=> AMP + Diphosphate + GMP (R01230, EC 6.3.5.2). Catalysed by GMP synthase (glutamine-hydrolysing): guaA (MMP0894), guaA (MMP1445). Alternatively: ATP + Xanthosine 5'-phosphate + L-Glutamine + H2O <=> AMP + Diphosphate + GMP + L-Glutamate (R01231, EC 6.3.5.2). Catalysed by GMP synthase (glutamine-hydrolysing): guaA.
(3) GMP <=> GDP. Reaction R00332. No gene is listed for this step.
(4) GDP <=> GTP. ATP + GDP <=> ADP + GTP (R00330, EC 2.7.4.6). Catalysed by nucleoside-diphosphate kinase: ndk.

[Further reactions]
  IMP => Inosine. IMP + H2O <=> Inosine + Orthophosphate (R01126, EC 3.1.3.5). Catalysed by 5'/3'-nucleotidase: surE (MMP1051).
  AMP => Adenosine. AMP + H2O <=> Adenosine + Orthophosphate (R00183, EC 3.1.3.5). Catalysed by 5'/3'-nucleotidase: surE.
  GMP => Guanosine. GMP + H2O <=> Guanosine + Orthophosphate (R01227, EC 3.1.3.5). Catalysed by 5'/3'-nucleotidase: surE.
  D-Ribose 5-phosphate => 5-Phospho-alpha-D-ribose 1-diphosphate. ATP + D-Ribose 5-phosphate <=> AMP + 5-Phospho-alpha-D-ribose 1-diphosphate (R01049, EC 2.7.6.1). Catalysed by ribose-phosphate pyrophosphokinase: prsA (MMP0410).
  1-(5'-Phosphoribosyl)-5-amino-4-imidazolecarboxamide <=> 5-Amino-4-imidazolecarboxyamide. 1-(5'-Phosphoribosyl)-5-amino-4-imidazolecarboxamide + Diphosphate <=> 5-Amino-4-imidazolecarboxyamide + 5-Phospho-alpha-D-ribose 1-diphosphate (R04378, EC 2.4.2.7). Catalysed by adenine phosphoribosyltransferase: apt (MMP0660), hpt (MMP0145).
  dAMP <=> dADP. ATP + dAMP <=> ADP + dADP (R01547, EC 2.7.4.3). Catalysed by adenylate kinase: adkA; adenylate kinase: MMP1534.
  dADP <=> dATP. ATP + dADP <=> ADP + dATP (R01137, EC 2.7.4.6). Catalysed by nucleoside-diphosphate kinase: ndk.
  dAMP <=> Deoxyadenosine. dAMP + H2O <=> Deoxyadenosine + Orthophosphate (R02088, EC 3.1.3.5). Catalysed by 5'/3'-nucleotidase: surE.
  AMP <=> Adenine. AMP + Diphosphate <=> Adenine + 5-Phospho-alpha-D-ribose 1-diphosphate (R00190, EC 2.4.2.7). Catalysed by adenine phosphoribosyltransferase: apt, hpt.
  AMP => Adenine. AMP + Orthophosphate <=> Adenine + D-Ribose 1,5-bisphosphate (R10836, EC 2.4.2.57). Catalysed by AMP phosphorylase: deoA (MMP0327).
  Inosine <=> IMP. ATP + Inosine <=> ADP + IMP (R01131, EC 2.7.1.73). Catalysed by nucleoside kinase: MMP0418.
  Xanthosine 5'-phosphate => Xanthosine. Xanthosine 5'-phosphate + H2O <=> Xanthosine + Orthophosphate (R02719, EC 3.1.3.5). Catalysed by 5'/3'-nucleotidase: surE.
  ATP => 3',5'-Cyclic AMP. ATP <=> 3',5'-Cyclic AMP + Diphosphate (R00089, EC 4.6.1.1). Catalysed by adenylate cyclase, class 2: MMP1064.
  ATP => dATP. ATP + Formate <=> dATP + CO2 + H2O (R11634, EC 1.1.98.6). Catalysed by ribonucleoside-triphosphate reductase (formate): nrdD (MMP0227).
  GMP <=> Guanosine. ATP + Guanosine <=> ADP + GMP (R01228, EC 2.7.1.73). Catalysed by nucleoside kinase: MMP0418.
  dGDP <=> dGTP. ATP + dGDP <=> ADP + dGTP (R01857, EC 2.7.4.6). Catalysed by nucleoside-diphosphate kinase: ndk.
  dGTP => dGMP. dGTP + H2O <=> dGMP + Diphosphate (R01855, EC 3.6.1.-). Catalysed by XTP/dITP diphosphohydrolase: MMP0214.
  dGMP <=> Deoxyguanosine. dGMP + H2O <=> Deoxyguanosine + Orthophosphate (R01968, EC 3.1.3.5). Catalysed by 5'/3'-nucleotidase: surE.
  N6-Succino-2-amino-2'-deoxyadenylate => dZMP. N6-Succino-2-amino-2'-deoxyadenylate <=> dZMP + Fumarate (R12851, EC 4.3.2.2). Catalysed by adenylosuccinate lyase: purB.
  dZDP => dZTP. dZDP + ATP <=> dZTP + ADP (R12853, EC 2.7.4.6). Catalysed by nucleoside-diphosphate kinase: ndk.
  GTP => 3',5'-Cyclic GMP. GTP <=> 3',5'-Cyclic GMP + Diphosphate (R00434, EC 4.6.1.1). Catalysed by adenylate cyclase, class 2: MMP1064.
  GTP => dGTP. GTP + Formate <=> dGTP + CO2 + H2O (R11633, EC 1.1.98.6). Catalysed by ribonucleoside-triphosphate reductase (formate): nrdD.
  ITP => IDP. ITP + H2O <=> IDP + Orthophosphate (R00719, EC 3.6.1.73). Catalysed by inosine/xanthosine triphosphatase: MMP0390.
  IDP <=> ITP. ATP + IDP <=> ADP + ITP (R00722, EC 2.7.4.6). Catalysed by nucleoside-diphosphate kinase: ndk.
  ITP => IMP. ITP + H2O <=> IMP + Diphosphate (R00720, EC 3.6.1.66). Catalysed by XTP/dITP diphosphohydrolase: MMP0214.
  XTP => Xanthosine 5'-phosphate. XTP + H2O <=> Xanthosine 5'-phosphate + Diphosphate (R02720, EC 3.6.1.66). Catalysed by XTP/dITP diphosphohydrolase: MMP0214.
  dIDP <=> dITP. ATP + dIDP <=> ADP + dITP (R03530, EC 2.7.4.6). Catalysed by nucleoside-diphosphate kinase: ndk.
  dITP => 2'-Deoxyinosine 5'-phosphate. dITP + H2O <=> 2'-Deoxyinosine 5'-phosphate + Diphosphate (R03531, EC 3.6.1.66). Catalysed by XTP/dITP diphosphohydrolase: MMP0214.
  3'-AMP => Adenosine. 3'-AMP + H2O <=> Adenosine + Orthophosphate (R01562, EC 3.1.3.6). Catalysed by 5'/3'-nucleotidase: surE.
  Guanosine 3'-phosphate => Guanosine. Guanosine 3'-phosphate + H2O <=> Guanosine + Orthophosphate (R02148, EC 3.1.3.6). Catalysed by 5'/3'-nucleotidase: surE.

The pathway described above: Purine metabolism - Methanococcus maripaludis S2
KEGG pathway mmp00230
Class: Metabolism > Nucleotide metabolism

[Modules complete in this genome]
  Adenine ribonucleotide biosynthesis, IMP => ADP,ATP (M00049)
  PRPP biosynthesis, ribose-5P => PRPP (M00005)
